AGORA2 Bacillus subtilis subsp natto BEST195: Biotin metabolism
Organism: Bacillus subtilis subsp natto BEST195
5 reactions and 8 genes.

- L-alanine + H+ + Pimeloyl-CoA <=> 8-Amino-7-oxononanoate + CO2 + CoA in the cytosol. 8-amino-7-oxononanoate synthase (EC 2.3.1.47), no gene assigned.
- 8-Amino-7-oxononanoate + S-Adenosyl-L-methionine <=> S-Adenosyl-4-methylthio-2-oxobutanoate + 7,8-Diaminononanoate in the cytosol. adenosylmethionine-8-amino-7-oxononanoate transaminase (EC 2.6.1.62), encoded by 645657.3.1885.peg or 645657.3.2088.peg or 645657.3.3941.peg.
- ATP + CO2 + 7,8-Diaminononanoate => ADP + Dethiobiotin + 3 H+ + phosphate in the cytosol. dethiobiotin synthase (EC 6.3.3.3), encoded by 645657.3.3939.peg.
- S-Adenosyl-L-methionine + Dethiobiotin + Sulfur => Biotin + 5-Deoxyadenosine + H+ + L-methionine in the cytosol. Biotin synthase (EC 2.8.1.6), encoded by 645657.3.3938.peg.
- Holocarboxylase (biotin covalent bound to Lys residue of apoC) + ATP + Bicarbonate => ADP + Carboxybiotin-carboxyl-carrier protein + H+ + phosphate in the cytosol. biotin-carboxyl-carrier-protein:carbon-dioxide ligase (ADP-forming), encoded by BSNT_RS12575 and BSNT_RS12570 and unknown gene and BSNT_RS11480.